Path2Models BMID000000142236: Methane metabolism
Organism: Listeria monocytogenes serotype 7 str. SLCC2482
21 reactions and 39 genes.
The model assigns no subsystems; reactions are grouped by the KEGG pathway of their KEGG reaction, so a group may be only a fragment of its pathway. Arrows are two-way because the pipeline did not curate directions.

reaction | equation | compartment | EC | gene rule | PMID
D-fructose-1,6-bisphosphate D-glyceraldehyde-3-phosphate-lyase (glycerone-phosphate-forming) | D-fructofuranose 1,6-bisphosphate(4-) <-> D-glyceraldehyde 3-phosphate + glycerone phosphate | intracellular | 4.1.2.13 | LMOSLCC2482_0362 or LMOSLCC2482_2196 or LMOSLCC2482_2197 or LMOSLCC2482_2560 | -
ATP:glycerone phosphotransferase | H(+) + ADP + glycerone phosphate <-> ATP + glycerone | intracellular | 2.7.1.29 | LMOSLCC2482_0349 or LMOSLCC2482_0350 or LMOSLCC2482_2713 or LMOSLCC2482_2714 | -
ATP:D-fructose-6-phosphate 1-phosphotransferase | H(+) + D-fructofuranose 1,6-bisphosphate(4-) + ADP <-> ATP + beta-D-fructofuranose 6-phosphate(2-) | intracellular | 2.7.1.11 | LMOSLCC2482_1628 or LMOSLCC2482_0871 | -
D-Fructose-1,6-bisphosphate 1-phosphohydrolase | H2O + D-fructofuranose 1,6-bisphosphate(4-) <-> beta-D-fructofuranose 6-phosphate(2-) + phosphate | intracellular | 3.1.3.11 | LMOSLCC2482_0871 or LMOSLCC2482_1628 | -
3-Phosphoserine:2-oxoglutarate aminotransferase | 2-oxoglutarate + O-phospho-L-serine <-> 3-phospho-hydroxypyruvate + L-glutamate | intracellular | 2.6.1.52 | LMOSLCC2482_2843 | -
3-Phospho-D-glycerate:NAD+ 2-oxidoreductase | H(+) + NADH(2-) + 3-phospho-hydroxypyruvate <-> 3-phospho-D-glycerate + NAD(+) | intracellular | 1.1.1.95 | LMOSLCC2482_2842 | -
2-Phospho-D-glycerate 2,3-phosphomutase | 3-phospho-D-glycerate <-> 2-phospho-D-glycerate | intracellular | 5.4.2.1, 5.4.2.4 | LMOSLCC2482_0274 or LMOSLCC2482_0513 or LMOSLCC2482_0558 or LMOSLCC2482_0559 or LMOSLCC2482_0953 or LMOSLCC2482_1290 or LMOSLCC2482_2271 or LMOSLCC2482_2459 | -
2-phospho-D-glycerate hydro-lyase (phosphoenolpyruvate-forming) | H2O + phosphoenolpyruvate <-> 2-phospho-D-glycerate | intracellular | 4.2.1.11 | LMOSLCC2482_2458 | -
Formate:NAD+ oxidoreductase | formate + NAD(+) <-> NADH(2-) + CO(2) | intracellular | 1.2.1.2 | LMOSLCC2482_2591 | -
pyruvate:ferredoxin 2-oxidoreductase (CoA-acetylating) | H(+) + CO(2) + reduced ferredoxin + acetyl-CoA(4-) <-> CoA + oxidized ferredoxin + pyruvate | intracellular | 1.2.7.-, 1.2.7.1 | LMOSLCC2482_1099 or LMOSLCC2482_1100 or LMOSLCC2482_1101 or LMOSLCC2482_1102 or LMOSLCC2482_1423 or LMOSLCC2482_1460 or LMOSLCC2482_1978 or LMOSLCC2482_0870 | -
ATP:pyruvate,water phosphotransferase | H2O + pyruvate + ATP <-> 2 H(+) + AMP + phosphoenolpyruvate + phosphate | intracellular | 2.7.9.2 | LMOSLCC2482_0418 or LMOSLCC2482_1627 | -
formate:NADP+ oxidoreductase | formate + NADP(+) <-> CO(2) + NADPH | intracellular | 1.2.1.2, 1.2.1.43 | LMOSLCC2482_2591 | -
methanol:NAD+ oxidoreductase | H(+) + NADH(2-) + formaldehyde <-> methanol + NAD(+) | intracellular | 1.1.1.244 | LMOSLCC2482_2807 | -
Methanol:oxygen oxidereductase | hydrogen peroxide + formaldehyde <-> methanol + dioxygen | intracellular | 1.1.3.13 | LMOSLCC2482_2807 | -
methanol:ferricytochrome-c oxidoreductase | 2 H(+) + 2 ferrocytochrome c + formaldehyde <-> methanol + 2 ferricytochrome c | intracellular | 1.1.2.7 | LMOSLCC2482_2807 | -
acetyl-CoA:phosphate acetyltransferase | CoA + acetyl phosphate(2-) <-> acetyl-CoA(4-) + phosphate | intracellular | 2.3.1.8 | LMOSLCC2482_2164 | -
Acetate:CoA ligase (AMP-forming) | diphosphate(3-) + AMP + acetyl-CoA(4-) <-> CoA + acetate + ATP | intracellular | 6.2.1.1 | LMOSLCC2482_2742 | -
ATP:acetate phosphotransferase | acetyl phosphate(2-) + ADP <-> acetate + ATP | intracellular | 2.7.2.1, 2.7.2.15 | LMOSLCC2482_1207 or LMOSLCC2482_1638 | -
5,10-Methylenetetrahydrofolate:glycine hydroxymethyltransferase | (6R)-5,10-methylenetetrahydrofolate + H2O + glycine <-> L-serine + (6S)-5,6,7,8-tetrahydrofolate | intracellular | 2.1.2.1 | LMOSLCC2482_2543 or LMOSLCC2482_1400 | -
5,10-methylenetetrahydromethanopterin:glycine hydroxymethyltransferase | H2O + glycine + 5,10-methylenetetrahydromethanopterin(3-) <-> L-serine + 5,6,7,8-tetrahydromethanopterin(3-) | intracellular | 2.1.2.-, 2.1.2.1 | LMOSLCC2482_2543 | -
L-Serine:glyoxylate aminotransferase | L-serine + glyoxylate <-> glycine + 3-hydroxypyruvate | intracellular | 2.6.1.45 | LMOSLCC2482_2543 | -

Genes: LMOSLCC2482_0362, LMOSLCC2482_2196, LMOSLCC2482_2197, LMOSLCC2482_2560, LMOSLCC2482_2458, LMOSLCC2482_0274, LMOSLCC2482_0513, LMOSLCC2482_0558, LMOSLCC2482_0559, LMOSLCC2482_0953, LMOSLCC2482_1290, LMOSLCC2482_2271, LMOSLCC2482_2459, LMOSLCC2482_1628, LMOSLCC2482_0871, LMOSLCC2482_2742, LMOSLCC2482_2842, LMOSLCC2482_2843, LMOSLCC2482_2543, LMOSLCC2482_1400, LMOSLCC2482_2164, LMOSLCC2482_1207, LMOSLCC2482_1638, LMOSLCC2482_0349, LMOSLCC2482_0350, LMOSLCC2482_2713, LMOSLCC2482_2714, LMOSLCC2482_0418, LMOSLCC2482_1627, LMOSLCC2482_2591, LMOSLCC2482_2807, LMOSLCC2482_1099, LMOSLCC2482_1100, LMOSLCC2482_1101, LMOSLCC2482_1102, LMOSLCC2482_1423, LMOSLCC2482_1460, LMOSLCC2482_1978, LMOSLCC2482_0870